4-aminobutanoate degradation V in Thalassiosira pseudonana
Subsystem of 16bestgem Thalassiosira pseudonana, a genome-scale metabolic model of Thalassiosira pseudonana. It holds 4 reactions and 5 genes.

- butanoyl-CoA + acetate <=> butanoate + acetyl-CoA in the cytosol. propionate coa-transferase, encoded by THAPSDRAFT_174.
- succinate semialdehyde + NADH + H+ => 4-hydroxybutanoate + NAD+ in the cytosol. 4-Hydroxybutanoate:NAD+ oxidoreductase, encoded by THAPSDRAFT_24928.
- 4-aminobutanoate + 2-oxoglutarate <=> L-glutamate + succinate semialdehyde in the cytosol. 4-Aminobutanoate:2-oxoglutarate aminotransferase, encoded by THAPSDRAFT_2775.
- H2O + L-glutamate + NAD+ <=> 2-oxoglutarate + ammonium + NADH + H+ in the cytosol. glutamate dehydrogenase, encoded by (THAPSDRAFT_268335) or (THAPSDRAFT_26192).